AGORA2 Escherichia coli KTE115: Aminobenzoate degradation
Organism: Escherichia coli KTE115
6 reactions and 8 genes.

1. 4 hydroxybenzoate carboxy lyase phenol forming
   4-hydroxybenzoate + H+ <-> CO2 + Phenol  (cytosol)
   Genes: WP_000934925.1 or A1Y1_RS02125

2. 4-Nitrophenyl phosphate phosphohydrolase, EC 3.1.3.1, 3.1.3.2, 3.1.3.41
   4-nitrophenyl phosphate(2-) + H2O -> H+ + phosphate + 4-Hydroxynitrobenzene, p-Nitrophenol  (cytosol)
   Genes: (A1Y1_RS22155 or WP_001445682.1) or WP_000114258.1

3. ATP:anthranilate N-adenylyltransferase
   anthranilate + ATP <-> N-Adenylylanthranilate + Diphosphate  (cytosol)
   Genes: A1Y1_RS00190

4. 4-aminobenzoate,NADPH:oxygen oxidoreductase (1-hydroxylating, decarboxylating)
   4-Aminobenzoate + 2 H+ + NADPH + O2 -> 4-Aminophenol + CO2 + H2O + NADP+  (cytosol)
   Genes: A1Y1_RS01295

5. 4-aminobenzoate,NADH:oxygen oxidoreductase (1-hydroxylating, decarboxylating)
   4-Aminobenzoate + 2 H+ + NADH + O2 -> 4-Aminophenol + CO2 + H2O + NAD+  (cytosol)
   Genes: A1Y1_RS01295

6. Acylamide aminohydrolase, EC 3.5.1.4
   Benzamide + H2O -> benzoate + Ammonium  (cytosol)
   Genes: A1Y1_RS22785

Genes: WP_000934925.1, A1Y1_RS02125, A1Y1_RS22155, WP_001445682.1, WP_000114258.1, A1Y1_RS00190, A1Y1_RS01295, A1Y1_RS22785